D-Alanine metabolism in an organism or community that the file does not name
Subsystem of gapfilled_cpd11461_c0 (C-CoMP-STC/GEM-mit1002), a genome-scale metabolic model of an organism or community that the file does not name. It holds 3 reactions and 3 genes.
The model file names no subsystems; reactions are grouped by the subsystem or pathway that their identifiers have in BiGG, VMH, KEGG or MetaCyc, so a group may be only a fragment of its pathway.

- L-Alanine <=> D-Alanine in the cytosol. alanine racemase (EC 5.1.1.1), encoded by 527.
- 2-Oxoglutarate + D-Alanine <=> Pyruvate + D-Glutamate in the cytosol. D-Alanine:2-oxoglutarate aminotransferase (EC 2.6.1.21), encoded by 2211.
- ATP + 2 D-Alanine => ADP + Phosphate + H+ + Ala-Ala in the cytosol. D-AlanineD-Alanine ligase (ADP-forming) (EC 6.3.2.4), encoded by 2920.

Genes: 2211, 527, 2920